One subsystem of AGORA2 Helicobacter pylori HP260AFi, a genome-scale metabolic model of Helicobacter pylori HP260AFi, version 2.01: 36 reactions and 26 genes.
Reactions are grouped by the subsystem they have in other AGORA2 strains.

- CMP + 2 H+ + Plasmenylethanolamine ⇌ 1-Alkenyl-2-acylglycerol + CDP-ethanolamine(1-) in the cytoplasm. R07384, encoded by HMPREF1448_RS10265 or WP_000967151.1.
- Ethanolamine → Acetaldehyde + Ammonium in the cytoplasm. Ethanolamine ammonia-lyase (EC 4.3.1.7), encoded by WP_000893826.1 or HMPREF1448_RS03750.
- Acetyl-CoA + D-Glucosamine 1-phosphate → N-Acetyl-D-glucosamine 1-phosphate + CoA + H+ in the cytoplasm. glucosamine-1-phosphate N-acetyltransferase (EC 2.3.1.157), encoded by 1159076.3.1126_5_4.peg.
- ATP + Ammonium + Undecaprenyl-diphospho-N-acetylmuramoyl-(N-acetylglucosamine)-L-alanyl-D-glutamyl-L-lysyl-D-alanyl-D-alanine → ADP + H+ + phosphate + Undecaprenyl-diphospho-N-acetylmuramoyl-(N-acetylglucosamine)-L-alanyl-D-glutaminyl-L-lysyl-D-alanyl-D-alanine in the cytoplasm. glutamine synthetase (uaaAgld) (EC 6.3.1.2), encoded by HMPREF1448_RS10185.
- Glycerol 3-phosphate + fa6coa,Iso-C16:0 CoA Isohexadecanoyl-CoA ⇌ 1-hexadecanoyl-sn-glycerol 3-phosphate + CoA in the cytoplasm. Hexadecanoyl(palmitoyl)-glycerol-3-phosphate O-acyltransferase, encoded by WP_025448777.1 or (HMPREF1448_RS06565 and HMPREF1448_RS06080).
- D-Glucosamine 1-phosphate ⇌ D-Glucosamine 6-phosphate in the cytoplasm. phosphoglucosamine mutase (EC 5.4.2.10), encoded by 1159076.3.667_3.peg or 1159076.3.882_3.peg.
- Glycerol 3-phosphate + Stearoyl-CoA (n-C18:0CoA) → 1-octadecanoyl-sn-glycerol 3-phosphate + CoA in the cytoplasm. Stearoyl-glycerol-3-phosphate O-acyltransferase, encoded by WP_025448777.1 or (HMPREF1448_RS06565 and HMPREF1448_RS06080).
- Glycerol 3-phosphate + Tetradecanoyl-CoA (n-C14:0CoA) ⇌ 1-tetradecanoyl-sn-glycerol 3-phosphate + CoA in the cytoplasm. Tetradecanoyl-CoA(myristoyl)-glycerol-3-phosphate O-acyltransferase, encoded by WP_025448777.1 or (HMPREF1448_RS06080 and HMPREF1448_RS06565).
- dTDP-4-dehydro-6-deoxy-alpha-D-glucose(2-) → dTDP-4-dehydro-6-deoxy-L-mannose(2-) in the cytoplasm. DTDP-4-Dehydrorhamnose 3, 5-Epimerase (EC 5.1.3.13), no gene assigned.
- Myristoyllipoteichoic acid (n=24), linked, unsubstituted + 24 UDP-N-acetyl-alpha-D-glucosamine(2-) ⇌ 24 H+ + Myristoyllipoteichoic acid (n=24), linked, N-acetyl-D-glucosamine + 24 UDP in the cytoplasm. myristoyl-lipoteichoic acid synthesis (n=24), linked, N-acetylglucosamine substituted (EC 2.7.8.-), encoded by HMPREF1448_RS02490.
- Palmitoyllipoteichoic acid (n=24), linked, unsubstituted + 24 UDP-N-acetyl-alpha-D-glucosamine(2-) ⇌ 24 H+ + Palmitoyllipoteichoic acid (n=24), linked, N-acetyl-D-glucosamine + 24 UDP in the cytoplasm. palmitoyl-lipoteichoic acid synthesis (n=24), linked, N-acetylglucosamine substituted (EC 2.7.8.-), encoded by HMPREF1448_RS02490.
- Stearoyllipoteichoic acid (n=24), linked, unsubstituted + 24 UDP-N-acetyl-alpha-D-glucosamine(2-) ⇌ 24 H+ + Stearoyllipoteichoic acid (n=24), linked, N-acetyl-D-glucosamine + 24 UDP in the cytoplasm. stearoyl-lipoteichoic acid synthesis (n=24), linked, N-acetylglucosamine substituted (EC 2.7.8.-), encoded by HMPREF1448_RS02490.
- Anteisopentadecanoyllipoteichoic acid (n=24), linked, unsubstituted + 24 UDP-N-acetyl-alpha-D-glucosamine(2-) ⇌ Anteisopentadecanoyllipoteichoic acid (n=24), linked, N-acetyl-D-glucosamine + 24 H+ + 24 UDP in the cytoplasm. anteisopentadecanoyl-lipoteichoic acid synthesis (n=24), linked, N-acetylglucosamine substituted (EC 2.7.8.-), encoded by HMPREF1448_RS02490.
- Anteisoheptadecanoyllipoteichoic acid (n=24), linked, unsubstituted + 24 UDP-N-acetyl-alpha-D-glucosamine(2-) ⇌ Anteisoheptadecanoyllipoteichoic acid (n=24), linked, N-acetyl-D-glucosamine + 24 H+ + 24 UDP in the cytoplasm. anteisoheptadecanoyl-lipoteichoic acid synthesis (n=24), linked, N-acetylglucosamine substituted (EC 2.7.8.-), encoded by HMPREF1448_RS02490.
- Isotetradecanoyllipoteichoic acid (n=24), linked, unsubstituted + 24 UDP-N-acetyl-alpha-D-glucosamine(2-) ⇌ 24 H+ + Isotetradecanoyllipoteichoic acid (n=24), linked, N-acetyl-D-glucosamine + 24 UDP in the cytoplasm. isotetradecanoyl-lipoteichoic acid synthesis (n=24), linked, N-acetylglucosamine substituted (EC 2.7.8.-), encoded by HMPREF1448_RS02490.
- Isopentadecanoyllipoteichoic acid (n=24), linked, unsubstituted + 24 UDP-N-acetyl-alpha-D-glucosamine(2-) ⇌ 24 H+ + Isopentadecanoyllipoteichoic acid (n=24), linked, N-acetyl-D-glucosamine + 24 UDP in the cytoplasm. isopentadecanoyl-lipoteichoic acid synthesis (n=24), linked, N-acetylglucosamine substituted (EC 2.7.8.-), encoded by HMPREF1448_RS02490.
- Isohexadecanoyllipoteichoic acid (n=24), linked, unsubstituted + 24 UDP-N-acetyl-alpha-D-glucosamine(2-) ⇌ 24 H+ + Isohexadecanoyllipoteichoic acid (n=24), linked, N-acetyl-D-glucosamine + 24 UDP in the cytoplasm. isohexadecanoyl-lipoteichoic acid synthesis (n=24), linked, N-acetylglucosamine substituted (EC 2.7.8.-), encoded by HMPREF1448_RS02490.
- Isoheptadecanoyllipoteichoic acid (n=24), linked, unsubstituted + 24 UDP-N-acetyl-alpha-D-glucosamine(2-) ⇌ 24 H+ + Isoheptadecanoyllipoteichoic acid (n=24), linked, N-acetyl-D-glucosamine + 24 UDP in the cytoplasm. isoheptadecanoyl-lipoteichoic acid synthesis (n=24), linked, N-acetylglucosamine substituted (EC 2.7.8.-), encoded by HMPREF1448_RS02490.
- H+ + NADPH + UDP-N-acetyl-3-O-(1-carboxyvinyl)-D-glucosamine → NADP+ + UDP-N-acetylmuramate in the cytoplasm. UDP-N-acetylenolpyruvoylglucosamine reductase (EC 1.1.1.158), encoded by HMPREF1448_RS03295 or WP_001952770.1.
- L-alanine + ATP + UDP-N-acetylmuramate → ADP + H+ + phosphate + UDP-N-acetylmuramoyl-L-alanine in the cytoplasm. UDP-N-acetylmuramoyl-L-alanine synthetase (EC 6.3.2.8), encoded by HMPREF1448_RS04990 or WP_001952674.1.
- ATP + D-Glutamate + UDP-N-acetylmuramoyl-L-alanine → ADP + H+ + phosphate + UDP-N-acetylmuramoyl-L-alanyl-D-glutamate in the cytoplasm. UDP-N-acetylmuramoyl-L-alanyl-D-glutamate synthetase (EC 6.3.2.9), encoded by WP_001952419.1 or HMPREF1448_RS10260.
- ATP + L-lysine + UDP-N-acetylmuramoyl-L-alanyl-D-glutamate ⇌ ADP + H+ + phosphate + UDP-N-acetylmuramoyl-L-alanyl-alpha-D-glutamyl-L-lysine in the cytoplasm. UDP-N-acetylmuramoyl-L-alanyl-D-glutamate:L-lysine ligase, encoded by HMPREF1448_RS08815 or WP_001952619.1.
- meso-2,6-Diaminoheptanedioate + ATP + UDP-N-acetylmuramoyl-L-alanyl-D-glutamate → ADP + H+ + phosphate + UDP-N-acetylmuramoyl-L-alanyl-D-gamma-glutamyl-meso-2,6-diaminopimelate in the cytoplasm. UDP-N-acetylmuramoyl-L-alanyl-D-glutamyl-meso-2,6-diaminopimelate synthetase (EC 6.3.2.13), encoded by HMPREF1448_RS06160.
- D-Alanyl-D-alanine + ATP + UDP-N-acetylmuramoyl-L-alanyl-D-gamma-glutamyl-meso-2,6-diaminopimelate → ADP + H+ + phosphate + UDP-N-acetylmuramoyl-L-alanyl-D-glutamyl-meso-2,6-diaminopimeloyl-D-alanyl-D-alanine in the cytoplasm. UDP-N-acetylmuramoyl-L-alanyl-D-glutamyl-meso-2,6-diaminopimeloyl-D-alanyl-D-alanine synthetase (EC 6.3.2.15), no gene assigned.
- Undecaprenyl phosphate + UDP-N-acetylmuramoyl-L-alanyl-D-glutamyl-meso-2,6-diaminopimeloyl-D-alanyl-D-alanine → Undecaprenyl-diphospho-N-acetylmuramoyl-L-alanyl-D-glutamyl-meso-2,6-diaminopimeloyl-D-alanyl-D-alanine + UMP in the cytoplasm. phospho-N-acetylmuramoyl-pentapeptide-transferase (meso-2,6-diaminopimelate) (EC 2.7.8.13), encoded by HMPREF1448_RS10265 or WP_000967151.1.
- UDP-N-acetyl-alpha-D-glucosamine(2-) + Undecaprenyl-diphospho-N-acetylmuramoyl-L-alanyl-D-glutamyl-meso-2,6-diaminopimeloyl-D-alanyl-D-alanine → H+ + Undecaprenyl-diphospho-N-acetylmuramoyl-(N-acetylglucosamine)-L-ala-D-glu-meso-2,6-diaminopimeloyl-D-ala-D-ala + UDP in the cytoplasm. UDP-N-acetylglucosamine-N-acetylmuramyl-(pentapeptide)pyrophosphoryl-undecaprenol N-acetylglucosamine transferase (EC 2.4.1.227), encoded by HMPREF1448_RS09360 or WP_025448836.1.
- ATP + Ammonium + Undecaprenyl-diphospho-N-acetylmuramoyl-(N-acetylglucosamine)-L-ala-D-glu-meso-2,6-diaminopimeloyl-D-ala-D-ala → ADP + H+ + phosphate + Undecaprenyl-diphospho-N-acetylmuramoyl-(N-acetylglucosamine)-L-alanyl-D-glutaminyl-meso-2,6-diaminopimeloyl-D-alanyl-D-alanine in the cytoplasm. glutamine synthetase (uaagmda) (EC 6.3.1.2), encoded by HMPREF1448_RS10185.
- Peptidoglycan polymer (n-1 subunits) + H+ + Undecaprenyl-diphospho-N-acetylmuramoyl-(N-acetylglucosamine)-L-ala-D-glu-meso-2,6-diaminopimeloyl-D-ala-D-ala → Peptidoglycan polymer (n subunits) + CO2 + Undecaprenyl diphosphate in the cytoplasm. Peptidoglycan subunit synthesis, encoded by HMPREF1448_RS05115.
- H2O + Undecaprenyl diphosphate → H+ + phosphate + Undecaprenyl phosphate in the cytoplasm. undecaprenyl-diphosphatase (EC 3.6.1.27), no gene assigned.
- UDP-N-acetyl-alpha-D-glucosamine(2-) + Undecaprenyl phosphate → UMP + Undecaprenyl diphospho N-acetyl-glucosamine in the cytoplasm. UDP-N-acetylglucosamine:undecaprenylphosphate N-acetylglucosamine -1-phosphate transferase (EC 2.7.8.33), encoded by HMPREF1448_RS02490.
- UDP-N-acetylmuramoyl-L-alanyl-gamma-D-glutamyl-L-lysyl-D-alanyl-D-alanine + Undecaprenyl phosphate → Undecaprenyl-diphospho-N-acetylmuramoyl-L-alanyl-gamma-D-glutamyl-L-lysyl-D-alanyl-D-alanine + UMP in the cytoplasm. phospho-N-acetylmuramoyl-pentapeptide-transferase (gamma-glutamate) (EC 2.7.8.13), encoded by WP_000967151.1 or HMPREF1448_RS10265.
- Undecaprenyl-diphospho-N-acetylmuramoyl-L-alanyl-gamma-D-glutamyl-L-lysyl-D-alanyl-D-alanine + UDP-N-acetyl-alpha-D-glucosamine(2-) → H+ + Undecaprenyl-diphospho-N-acetylmuramoyl-(N-acetylglucosamine)-L-alanyl-gamma-D-glutamyl-L-lysyl-D-alanyl-D-alanine + UDP in the cytoplasm. UDP-N-acetylglucosamine-N-acetylmuramyl-(pentapeptide)pyrophosphoryl-undecaprenol N-acetylglucosamine transferase (EC 2.4.1.227), encoded by WP_025448836.1 or HMPREF1448_RS09360.
- ATP + Ammonium + Undecaprenyl-diphospho-N-acetylmuramoyl-(N-acetylglucosamine)-L-alanyl-gamma-D-glutamyl-L-lysyl-D-alanyl-D-alanine → ADP + H+ + phosphate + Undecaprenyl-diphospho-N-acetylmuramoyl-(N-acetylglucosamine)-L-alanyl-D-isoglutaminyl-L-lysyl-D-alanyl-D-alanine in the cytoplasm. glutamine synthetase (uaaGgla) (EC 6.3.1.2), encoded by HMPREF1448_RS10185.
- H+ + NADH + UDP-N-acetyl-3-O-(1-carboxyvinyl)-D-glucosamine → NAD+ + UDP-N-acetylmuramate in the cytoplasm. UDP-N-acetylmuramate:NADP+ oxidoreductase, encoded by WP_001952770.1.
- Farnesyl diphosphate + 8 Isopentenyl diphosphate → 8 Diphosphate + Undecaprenyl diphosphate in the cytoplasm. Undecaprenyl diphosphate synthase (EC 2.5.1.31), encoded by HMPREF1448_RS03585.
- 2-Octaprenyl-6-methoxy-1,4-benzoquinone + S-Adenosyl-L-methionine → 2-Octaprenyl-3-methyl-6-methoxy-1,4-benzoquinone + S-Adenosyl-L-homocysteine + H+ in the cytoplasm. URFGTT (EC 2.1.1.-), encoded by 1159076.3.1192_13.peg.

Genes: HMPREF1448_RS02490, HMPREF1448_RS08815, WP_001952619.1, HMPREF1448_RS10265, WP_000967151.1, WP_000893826.1, HMPREF1448_RS03750, 1159076.3.1126_5_4.peg, HMPREF1448_RS10185, WP_025448777.1, HMPREF1448_RS06565, HMPREF1448_RS06080, HMPREF1448_RS05115, 1159076.3.667_3.peg, 1159076.3.882_3.peg, HMPREF1448_RS06160, WP_025448836.1, HMPREF1448_RS09360, WP_001952419.1, HMPREF1448_RS10260, HMPREF1448_RS04990, WP_001952674.1, HMPREF1448_RS03295, WP_001952770.1, HMPREF1448_RS03585, 1159076.3.1192_13.peg

Subsystem: Cell wall biosynthesis